TAURINE AND HYPOTAURINE METABOLISM in an organism or community that the file does not name
Subsystem of reduced_model_S35 (LewisLabUCSD/iCHO3K), a genome-scale metabolic model of an organism or community that the file does not name. It holds 6 reactions and 6 genes.

1. 3-Sulfino-L-alanine carboxy-lyase (3SALACBOXL), EC 4.1.1.29
   H+ + 3-sulfino-l-alanine -> co2 + hypotaurine; 2-aminoethanesulfinic acid  (cytosol)
   Genes: Csad

2. BiGGRxn36
   H+ + 3-sulfino-l-alanine <-> co2 + hypotaurine; 2-aminoethanesulfinic acid  (cytosol)
   Genes: Gadl1 or Gad1 or Gad2

3. cysteinesulfinic acid oxidase (3SALAOX)
   o2 + 2 3-sulfino-l-alanine -> 2 l-cysteate  (cytosol)

4. 3-Sulfoalanine carboxy-lyase (LCYSTCBOXL), EC 4.1.1.15, 4.1.1.29
   H+ + l-cysteate -> co2 + taurine c2h7no3s  (cytosol)
   Genes: Csad or Gad1

5. taurine transport (sodium symport) (cytosol to peroxisome) (TAURtcx2)
   2 sodium [cytosol] + chloride [cytosol] + taurine c2h7no3s [cytosol] <-> 2 sodium [peroxisome] + chloride [peroxisome] + taurine c2h7no3s [peroxisome]
   Genes: Slc6a6

6. Cysteamine dioxygenase (CYSAMO), EC 1.13.11.19
   o2 + cysteamine -> H+ + hypotaurine; 2-aminoethanesulfinic acid  (cytosol)
   Genes: LOC113833430